Inositol phosphate metabolism in Actinobacillus pleuropneumoniae serotype 5b (strain L20)
Subsystem of Path2Models BMID000000141372, a genome-scale metabolic model of Actinobacillus pleuropneumoniae serotype 5b (strain L20). It holds 4 reactions and 4 genes.
The model assigns no subsystems; reactions are grouped by the KEGG pathway of their KEGG reaction, so a group may be only a fragment of its pathway. Arrows are two-way because the pipeline did not curate directions.

reaction | equation | compartment | EC | gene rule | PMID
D-glyceraldehyde-3-phosphate aldose-ketose-isomerase | glycerone phosphate <=> D-glyceraldehyde 3-phosphate | intracellular | 5.3.1.1 | APL_1925 or MetaCyc_GHV7_1991_MONOMER | -
1D-myo-Inositol 3-phosphate phosphohydrolase | H2O + 1D-myo-inositol 3-phosphate(2-) <=> myo-inositol + phosphate | intracellular | 3.1.3.25 | APL_0206 | -
1D-myo-Inositol 4-phosphate phosphohydrolase | H2O + 1D-myo-inositol 4-phosphate(2-) <=> myo-inositol + phosphate | intracellular | 3.1.3.25 | APL_0206 | -
1D-myo-Inositol 1-phosphate phosphohydrolase | H2O + 1D-myo-inositol 1-phosphate(2-) <=> myo-inositol + phosphate | intracellular | 3.1.3.25 | APL_0206 or MetaCyc_GHV7_211_MONOMER | -